A KEGG organism pathway
Organism: Shewanella baltica BA175 (Prokaryotes > Bacteria > other Gammaproteobacteria > Shewanella)
Genes are placed on KEGG's reference pathway by orthology. The organism may not use every step.

## Reaction sequence 1
1. Nitrate => Nitrite. Nitrite + Acceptor + H2O <=> Nitrate + Reduced acceptor (R00798, EC 1.7.99.-). Catalysed by nitrate reductase (cytochrome): Sbal175_0855, Sbal175_2443; nitrate reductase (cytochrome), electron transfer subunit: Sbal175_0854, Sbal175_2442. Alternatively: 2 Ferrocytochrome + Nitrate <=> 2 Ferricytochrome + Nitrite + H2O (R03071, EC 1.9.6.1). Catalysed by nitrate reductase (cytochrome): Sbal175_0855, Sbal175_2443.
2. Nitrite => Ammonia. Ammonia + 2 H2O + 6 Ferricytochrome c <=> Nitrite + 6 Ferrocytochrome c + 6 H+ (R05712, EC 1.7.2.2). Catalysed by nitrite reductase (cytochrome c-552): Sbal175_3632.

The pathway described above: Nitrogen cycle - Shewanella baltica BA175
KEGG pathway sbb01310
Class: Pathway map

This map is essentially the same as map00910 Nitrogen metabolism, but an emphasis here is how chemical compounds are transformed as a biogeochemical cycle and how different microorganisms are involved in specific transformation processes represented by KEGG module M numbers. They include: nitrogen fixation of converting atmospheric nitrogen to ammonia by diazotrophs, such as Rhizobium and Klebsiella, nitrification or oxidation of ammonia to nitrite and nitrate by denitrifying bacteria, such as Nitrosospira, denitrification or reduction of nitrate ultimately to molecular nitrogen by denitrifying bacteria, such as Pseudomonas, dissimilatory nitrate reduction from nitrate to ammonia by many bacteria including Enterobacteria, and annamox or anaerobic ammonium oxidation for conversion of nitrite and ammonium ion directly to molecular nitrogen by certain Planctomycetota. In the nitrogen cycle, eukaryotes are involved only in the energy-consuming assimilatory nitrate reduction. More details of organism groups responsible for each transformation step can be viewed from Taxonomy mapping.
